Serinicoccus-marinus (paromita98/RECONSTRUCTION-OF-GENOME-SCALE-METABOLIC-MODEL): glycine betaine degradation I
Organism: Serinicoccus marinus
7 reactions and 2 genes.

1. Trimethylaminoacetate:L-homosysteine S-methyltransferase (rxn02028_c0), EC 2.1.1.5
   Homocysteine + BET => L-Methionine + Dimethylglycine  (cytosol)
   Genes: NZ_CP043808_1_3291624_3290617

2. N,N-Dimethylglycine:oxygen oxidoreductase (demethylating) (rxn01141_c0), EC 1.5.3.10
   H2O + O2 + Dimethylglycine => H2O2 + Formaldehyde + Sarcosine  (cytosol)
   Genes: NZ_CP043808_1_3055621_3053141

3. L-serine ammonia-lyase (rxn00165_c0), EC 4.3.1.19, 4.2.1.16
   L-Serine => Pyruvate + NH3  (cytosol)

4. L-Serine hydro-lyase (deaminating) (rxn00426_c0), EC 4.3.1.17, 4.2.1.13
   L-Serine <=> H2O + Dehydroalanine  (cytosol)

5. 2-Aminoacrylate aminohydrolase (rxn14245_c0), EC 4.3.1.17, 4.2.1.13
   H2O + Dehydroalanine => Pyruvate + NH3  (cytosol)

6. 5,10-Methylenetetrahydrofolate:glycine hydroxymethyltransferase (rxn00692_c0), EC 2.1.2.1
   H2O + Glycine + 5-10-Methylenetetrahydrofolate <=> L-Serine + Tetrahydrofolate  (cytosol)

7. 5,10-methylenetetrahydromethanopterin:glycine hydroxymethyltransferase (rxn15964_c0), EC 2.1.2.1
   L-Serine + H4MPT => H2O + Glycine + 5,10-Methylenetetrahydromethanopterin  (cytosol) Closed in the default model.

Genes: NZ_CP043808_1_3055621_3053141, NZ_CP043808_1_3291624_3290617